Pathway: Ribosome - Clostridium botulinum H04402 065
KEGG pathway cbj03010
Organism: Clostridium botulinum H04402 065 (Prokaryotes > Bacteria > Clostridia > Clostridium)
Genes are placed on KEGG's reference pathway by orthology. The organism may not use every step.
Class: Genetic Information Processing > Translation

Genes
16SrRNA-1: 16SrRNA [K01977]
16SrRNA-2: 16SrRNA [K01977]
16SrRNA-3: 16SrRNA [K01977]
16SrRNA-4: 16SrRNA [K01977]
16SrRNA-5: 16SrRNA [K01977]
16SrRNA-6: 16SrRNA [K01977]
16SrRNA-7: 16SrRNA [K01977]
16SrRNA-8: 16SrRNA [K01977]
23SrRNA-1: 23SrRNA [K01980]
23SrRNA-2: 23SrRNA [K01980]
23SrRNA-3: 23SrRNA [K01980]
23SrRNA-4: 23SrRNA [K01980]
23SrRNA-5: 23SrRNA [K01980]
23SrRNA-6: 23SrRNA [K01980]
23SrRNA-7: 23SrRNA [K01980]
23SrRNA-8: 23SrRNA [K01980]
23SrRNA-9: 23SrRNA [K01980]
5SrRNA-1: 5SrRNA [K01985]
5SrRNA-2: 5SrRNA [K01985]
5SrRNA-3: 5SrRNA [K01985]
H04402_01228: SSU ribosomal protein S1p [K02945]
H04402_01803: 4-hydroxy-3-methylbut-2-enyl diphosphate reductase [K02945]
H04402_02462: SSU ribosomal protein S2p (SAe) [K02967]
H04402_03577: SSU ribosomal protein S3p (S3e) [K02982]
H04402_03505: SSU ribosomal protein S4p (S9e) [K02986]
H04402_03555: SSU ribosomal protein S4p (S9e) [K02986]
H04402_03566: SSU ribosomal protein S5p (S2e) [K02988]
H04402_03728: SSU ribosomal protein S6p [K02990]
H04402_03587: SSU ribosomal protein S7p (S5e) [K02992]
H04402_03569: SSU ribosomal protein S8p (S15Ae) [K02994]
H04402_03547: SSU ribosomal protein S9p (S16e) [K02996]
H04402_03584: SSU ribosomal protein S10p (S20e) [K02946]
H04402_03556: SSU ribosomal protein S11p (S14e) [K02948]
H04402_03588: SSU ribosomal protein S12p (S23e) [K02950]
H04402_03557: SSU ribosomal protein S13p (S18e) [K02952]
H04402_03570: SSU ribosomal protein S14p (S29e) ## Zinc-independent [K02954]
H04402_02440: SSU ribosomal protein S15p (S13e) [K02956]
H04402_02474: SSU ribosomal protein S16p [K02959]
H04402_03574: SSU ribosomal protein S17p (S11e) [K02961]
H04402_03726: SSU ribosomal protein S18p [K02963]
H04402_03579: SSU ribosomal protein S19p (S15e) [K02965]
H04402_03057: SSU ribosomal protein S20p [K02968]
H04402_03041: SSU ribosomal protein S21p [K02970]
H04402_03594: LSU ribosomal protein L1p (L10Ae) [K02863]
H04402_03580: LSU ribosomal protein L2p (L8e) [K02886]
H04402_03583: LSU ribosomal protein L3p (L3e) [K02906]
H04402_03582: LSU ribosomal protein L4p (L1e) [K02926]
H04402_03571: LSU ribosomal protein L5p (L11e) [K02931]
H04402_03568: LSU ribosomal protein L6p (L9e) [K02933]
H04402_03589: firmicutes ribosomal L7Ae family protein [K07590]
H04402_03722: LSU ribosomal protein L9p [K02939]
H04402_03593: LSU ribosomal protein L10p (P0) [K02864]
H04402_03595: LSU ribosomal protein L11p (L12e) [K02867]
H04402_03592: LSU ribosomal protein L7/L12 (P1/P2) [K02935]
H04402_03548: LSU ribosomal protein L13p (L13Ae) [K02871]
H04402_03573: LSU ribosomal protein L14p (L23e) [K02874]
H04402_03564: LSU ribosomal protein L15p (L27Ae) [K02876]
H04402_03576: LSU ribosomal protein L16p (L10e) [K02878]
H04402_03553: LSU ribosomal protein L17p [K02879]
H04402_03567: LSU ribosomal protein L18p (L5e) [K02881]
H04402_02470: LSU ribosomal protein L19p [K02884]
H04402_03217: LSU ribosomal protein L20p [K02887]
H04402_03083: LSU ribosomal protein L21p [K02888]
H04402_03578: LSU ribosomal protein L22p (L17e) [K02890]
H04402_03581: LSU ribosomal protein L23p (L23Ae) [K02892]
H04402_03572: LSU ribosomal protein L24p (L26e) [K02895]
H04402_03197: ribosomal protein L25 general stress protein [K02897]
H04402_03305: LSU ribosomal protein L25p [K02897]
H04402_03081: LSU ribosomal protein L27p [K02899]
H04402_02526: LSU ribosomal protein L28p [K02902]
H04402_03575: LSU ribosomal protein L29p (L35e) [K02904]
H04402_03565: LSU ribosomal protein L30p (L7e) [K02907]
H04402_00126: LSU ribosomal protein L31p [K02909]
H04402_02484: LSU ribosomal protein L32p [K02911]
H04402_03598: LSU ribosomal protein L33p [K02913]
H04402_03747: LSU ribosomal protein L34p [K02914]
H04402_03218: LSU ribosomal protein L35p [K02916]
H04402_03558: LSU ribosomal protein L36p [K02919]
